One subsystem of 857099.9 (emmamglass/PATHGENN), a genome-scale metabolic model of Streptococcus mutans OMZ175: 11 reactions and 11 genes.
The model file names no subsystems; reactions are grouped by the subsystem or pathway that their identifiers have in BiGG, VMH, KEGG or MetaCyc, so a group may be only a fragment of its pathway.
The model names genes by KEGG entries, such as smu:SMU_1271. These are probably homologs, not this organism's own genes.

1. Phosphoribosyladenosine Triphosphate:Pyrophosphate Phosphoribosyltransferase, EC 2.4.2.17
   PRPP + ATP -> PPi + Phosphoribosyl-ATP + H+  (cytosol)
   Genes: smu:SMU_1271 or smu:SMU_1272

2. Phosphoribosyl-Atp Pyrophosphatase, EC 3.6.1.31
   H2O + Phosphoribosyl-ATP -> PPi + 2 H+ + Phosphoribosyl-AMP  (cytosol)
   Genes: smc:SmuNN2025_0793

3. 1-(5-phospho-D-ribosyl)-AMP 1,6-hydrolase, EC 3.5.4.19
   Phosphoribosyl-AMP + H2O <-> phosphoribosylformiminoaicar-phosphate  (cytosol)
   Genes: smu:SMU_1263

4. 1-(5-Phosphoribosyl)-5-[(5-Phosphoribosylamino)Methylideneamino]Imidazole-4-Carboxamide Ketol-Isomerase, EC 5.3.1.16
   phosphoribosylformiminoaicar-phosphate <-> phosphoribulosylformimino-AICAR-phosphate  (cytosol)
   Genes: smu:SMU_1265

5. GLUTAMIDOTRANS-RXN, EC 2.4.2.-, 4.1.3.-, 4.3.2.10
   L-Glutamine + phosphoribulosylformimino-AICAR-phosphate -> D-erythro-imidazol-glycerol-phosphate + AICAR + L-Glutamate + H+  (cytosol)
   Genes: smu:SMU_1266 or smc:SmuNN2025_0791

6. 5-Amino-2-oxopentanoate:2-oxoglutarate aminotransferase, EC 2.6.1.9
   imidazole acetol-phosphate + L-Glutamate <-> 2-Oxoglutarate + L-histidinol-phosphate  (cytosol)
   Genes: smu:SMU_1273

7. HISTIDPHOS-RXN, EC 3.1.3.15
   L-histidinol-phosphate + H2O -> Phosphate + L-Histidinol  (cytosol)
   Genes: smu:SMU_1486c

8. Histidinol dehydrogenase, EC 1.1.1.23
   L-Histidinol + NAD <-> NADH + H+ + L-Histidinal  (cytosol)
   Genes: smut:SMUGS5_05685

9. Histidinal dehydrogenase, EC 1.1.1.23
   L-Histidinal + H2O + NAD <-> L-Histidine + NADH + 2 H+  (cytosol)
   Genes: smut:SMUGS5_05685

10. L-Histidine Carboxy-Lyase (Histamine-Forming), EC 4.1.1.22, 4.1.1.28
   H+ + L-Histidine -> Histamine + CO2  (cytosol)

11. D-erythro-1-(Imidazol-4-yl)glycerol 3-phosphate hydro-lyase, EC 4.2.1.19
   D-erythro-imidazol-glycerol-phosphate -> H2O + imidazole acetol-phosphate  (cytosol)
   Genes: smc:SmuNN2025_0787

Subsystem: Histidine metabolism